Pathway: Metabolic pathways - Taurinivorans muris (part 5 of 5)
KEGG pathway tmur01100
Organism: Taurinivorans muris (Prokaryotes > Bacteria > Thermodesulfobacteriota > Taurinivorans)
Projected from a reference pathway through KEGG orthologs, so not all of it need apply to this organism.

[Further reactions]
D-Fructose 1-phosphate <=> Glycerone phosphate. D-Fructose 1-phosphate <=> Glycerone phosphate + D-Glyceraldehyde (R02568, EC 4.1.2.13). Catalysed by fructose-bisphosphate aldolase, class II: fba; fructose-bisphosphate aldolase / 2-amino-3,7-dideoxy-D-threo-hept-6-ulosonate synthase: JBF11_09505.
CTP <=> CMP. CTP + H2O <=> CMP + Diphosphate (R00515, EC 3.6.1.9, 3.6.1.-). Catalysed by nucleoside triphosphate diphosphatase: mazG; nucleoside triphosphate pyrophosphatase: maf (JBF11_04865).
CDP <=> CMP. ATP + CMP <=> ADP + CDP (R00512, EC 2.7.4.25). Catalysed by CMP/dCMP kinase: JBF11_06045.
dUDP <=> dUMP. ATP + dUMP <=> ADP + dUDP (R02098, EC 2.7.4.9). Catalysed by dTMP kinase: JBF11_06545.
dUMP <=> dCMP. dCMP + H2O <=> dUMP + Ammonia (R01663, EC 3.5.4.12). Catalysed by dCMP deaminase: JBF11_02465.
dUTP <=> UTP. UTP + Formate <=> dUTP + CO2 + H2O (R11635, EC 1.1.98.6). Catalysed by ribonucleoside-triphosphate reductase (formate): JBF11_00900.
CTP <=> dCTP. CTP + Formate <=> dCTP + CO2 + H2O (R11636, EC 1.1.98.6). Catalysed by ribonucleoside-triphosphate reductase (formate): JBF11_00900.
L-Serine <=> Dehydroalanine. L-Serine <=> Dehydroalanine + H2O (R00590, EC 4.3.1.17). Catalysed by L-serine dehydratase: JBF11_06610.
L-Serine <=> 5,10-Methylenetetrahydromethanopterin. L-Serine + 5,6,7,8-Tetrahydromethanopterin <=> 5,10-Methylenetetrahydromethanopterin + Glycine + H2O (R09099, EC 2.1.2.1). Catalysed by glycine hydroxymethyltransferase: JBF11_02815.
Hydroxyproline <=> L-1-Pyrroline-3-hydroxy-5-carboxylate. Hydroxyproline + NAD+ <=> L-1-Pyrroline-3-hydroxy-5-carboxylate + NADH + H+ (R03291, EC 1.5.1.2). Catalysed by pyrroline-5-carboxylate reductase: proC.
Hydroxyproline <=> L-1-Pyrroline-3-hydroxy-5-carboxylate. Hydroxyproline + NADP+ <=> L-1-Pyrroline-3-hydroxy-5-carboxylate + NADPH + H+ (R03293, EC 1.5.1.2). Catalysed by pyrroline-5-carboxylate reductase: proC.
alpha-D-Ribose 1-phosphate <=> D-Ribose 5-phosphate (R01057, EC 5.4.2.2). Catalysed by phosphomannomutase / phosphoglucomutase: JBF11_08860, JBF11_10030.
UMP <=> UTP. UTP + H2O <=> UMP + Diphosphate (R00662, EC 3.6.1.9, 3.6.1.-). Catalysed by nucleoside triphosphate diphosphatase: mazG; nucleoside triphosphate pyrophosphatase: maf.
UMP <=> Uracil. UMP + Diphosphate <=> Uracil + 5-Phospho-alpha-D-ribose 1-diphosphate (R00966, EC 2.4.2.9). Catalysed by uracil phosphoribosyltransferase: upp (JBF11_00430); pyrimidine operon attenuation protein / uracil phosphoribosyltransferase: pyrR (JBF11_04775).
Thiamin diphosphate <=> Thiamin triphosphate. Thiamin diphosphate + ADP <=> Thiamin triphosphate + AMP (R11319, EC 2.7.4.3). Catalysed by adenylate kinase: JBF11_05200.
2-Polyprenyl-6-methoxy-1,4-benzoquinone <=> 2-Polyprenyl-3-methyl-6-methoxy-1,4-benzoquinone. 2-Polyprenyl-6-methoxy-1,4-benzoquinone + S-Adenosyl-L-methionine <=> 2-Polyprenyl-3-methyl-6-methoxy-1,4-benzoquinone + S-Adenosyl-L-homocysteine (R08774). Catalysed by demethylmenaquinone methyltransferase / 2-methoxy-6-polyprenyl-1,4-benzoquinol methylase: ubiE.
Links Ubiquinol and Ubiquinone. 2 Ubiquinol + Oxygen + 4 H+ <=> 2 Ubiquinone + 2 H2O + 4 H+ (R11325, EC 7.1.1.7). Catalysed by cytochrome bd ubiquinol oxidase subunit I: JBF11_02135; cytochrome bd ubiquinol oxidase subunit II: cydB (JBF11_02140).
L-Aspartate 4-semialdehyde <=> L-Homocysteine. Hydrogen sulfide + L-Aspartate 4-semialdehyde + 2 Reduced ferredoxin + 2 H+ <=> L-Homocysteine + H2O + 2 Oxidized ferredoxin (R12505, EC 2.8.1.16). Catalysed by L-aspartate semialdehyde sulfurtransferase: JBF11_09500; L-aspartate semialdehyde sulfurtransferase ferredoxin: JBF11_08685.
meso-2,6-Diaminoheptanedioate <=> UDP-N-acetylmuramoyl-L-alanyl-gamma-D-glutamyl-meso-2,6-diaminopimelate. ATP + UDP-N-acetylmuramoyl-L-alanyl-D-glutamate + meso-2,6-Diaminoheptanedioate <=> ADP + Orthophosphate + UDP-N-acetylmuramoyl-L-alanyl-gamma-D-glutamyl-meso-2,6-diaminopimelate (R02788, EC 6.3.2.13). Catalysed by UDP-N-acetylmuramoyl-L-alanyl-D-glutamate--2,6-diaminopimelate ligase: JBF11_00105.
UDP-N-acetylmuramoyl-L-alanyl-gamma-D-glutamyl-meso-2,6-diaminopimelate <=> UDP-N-acetylmuramoyl-L-alanyl-D-glutamyl-6-carboxy-L-lysyl-D-alanyl-D-alanine. ATP + UDP-N-acetylmuramoyl-L-alanyl-gamma-D-glutamyl-meso-2,6-diaminopimelate + D-Alanyl-D-alanine <=> ADP + Orthophosphate + UDP-N-acetylmuramoyl-L-alanyl-D-glutamyl-6-carboxy-L-lysyl-D-alanyl-D-alanine (R04617, EC 6.3.2.10). Catalysed by UDP-N-acetylmuramoyl-tripeptide--D-alanyl-D-alanine ligase: murF (JBF11_00100).
UDP-N-acetylmuramoyl-L-alanyl-D-glutamyl-6-carboxy-L-lysyl-D-alanyl-D-alanine <=> Undecaprenyl-diphospho-N-acetylmuramoyl-L-alanyl-D-glutamyl-meso-2,6-diaminopimeloyl-D-alanyl-D-alanine. UDP-N-acetylmuramoyl-L-alanyl-D-glutamyl-6-carboxy-L-lysyl-D-alanyl-D-alanine + di-trans,poly-cis-Undecaprenyl phosphate <=> UMP + Undecaprenyl-diphospho-N-acetylmuramoyl-L-alanyl-D-glutamyl-meso-2,6-diaminopimeloyl-D-alanyl-D-alanine (R05630, EC 2.7.8.13). Catalysed by phospho-N-acetylmuramoyl-pentapeptide-transferase: JBF11_00095.
Undecaprenyl-diphospho-N-acetylmuramoyl-L-alanyl-D-glutamyl-meso-2,6-diaminopimeloyl-D-alanyl-D-alanine <=> Undecaprenyl-diphospho-N-acetylmuramoyl-(N-acetylglucosamine)-L-alanyl-D-glutamyl-meso-2,6-diaminopimeloyl-D-alanyl-D-alanine. Undecaprenyl-diphospho-N-acetylmuramoyl-L-alanyl-D-glutamyl-meso-2,6-diaminopimeloyl-D-alanyl-D-alanine + UDP-N-acetyl-alpha-D-glucosamine <=> Undecaprenyl-diphospho-N-acetylmuramoyl-(N-acetylglucosamine)-L-alanyl-D-glutamyl-meso-2,6-diaminopimeloyl-D-alanyl-D-alanine + UDP (R05032, EC 2.4.1.227). Catalysed by UDP-N-acetylglucosamine--N-acetylmuramyl-(pentapeptide) pyrophosphoryl-undecaprenol N-acetylglucosamine transferase: murG (JBF11_00080).
UDP-glucose <=> D-Glucose 1-phosphate. UDP-glucose + H2O <=> UMP + D-Glucose 1-phosphate (R00287, EC 3.6.1.9). Catalysed by nucleoside triphosphate diphosphatase: mazG.
Phenylacetyl-CoA <=> Phenylacetic acid. Phenylacetyl-CoA + H2O <=> Phenylacetic acid + CoA (R09840, EC 3.1.2.-). Catalysed by acyl-CoA thioesterase: JBF11_06070.
Nicotinate D-ribonucleotide <=> Deamino-NAD+. Deamino-NAD+ + H2O <=> AMP + Nicotinate D-ribonucleotide (R03004, EC 3.6.1.9). Catalysed by nucleoside triphosphate diphosphatase: mazG.
NAD+ <=> NADP+. ATP + NAD+ <=> ADP + NADP+ (R00104, EC 2.7.1.23). Catalysed by NAD+ kinase: JBF11_03285.
NAD+ <=> Nicotinamide. NAD+ + Histone N6-acetyl-L-lysine + H2O <=> Nicotinamide + Histone-L-lysine + O-Acetyl-ADP-ribose + H+ (R10633, EC 2.3.1.286). Catalysed by NAD-dependent protein deacetylase/lipoamidase: JBF11_02270.
NAD+ <=> Nicotinamide. NAD+ + Protein N6-acetyl-L-lysine + H2O <=> Nicotinamide + Protein lysine + O-Acetyl-ADP-ribose + H+ (R10634, EC 2.3.1.286). Catalysed by NAD-dependent protein deacetylase/lipoamidase: JBF11_02270.
dGDP <=> dGTP. dGTP + Pyruvate <=> dGDP + Phosphoenolpyruvate (R01858, EC 2.7.1.40). Catalysed by pyruvate kinase: pyk.
dGDP <=> dGMP. ATP + dGMP <=> ADP + dGDP (R02090, EC 2.7.4.8). Catalysed by guanylate kinase: gmk.
dCDP <=> dCMP. ATP + dCMP <=> ADP + dCDP (R01665, EC 2.7.4.25). Catalysed by CMP/dCMP kinase: JBF11_06045.
L-Alanine <=> Pyruvate. L-Alanine + NAD+ + H2O <=> Pyruvate + Ammonia + NADH + H+ (R00396, EC 1.4.1.1). Catalysed by alanine dehydrogenase: ald (JBF11_05030).
L-Alanine <=> D-Alanine (R00401, EC 5.1.1.1). Catalysed by alanine racemase: alr (JBF11_08750).
L-Arginine <=> Octopine. Octopine + H2O + Acceptor <=> L-Arginine + Pyruvate + Reduced acceptor (R12707). Catalysed by octopine oxidase subunit A: JBF11_00725; octopine oxidase subunit B: JBF11_00715.
Indole <=> L-Tryptophan. L-Serine + Indole <=> L-Tryptophan + H2O (R00674, EC 4.2.1.20). Catalysed by tryptophan synthase beta chain: trpB.
Pyridoxamine phosphate <=> Pyridoxamine. ATP + Pyridoxamine <=> ADP + Pyridoxamine phosphate (R02493, EC 2.7.1.35). Catalysed by pyridoxine kinase: JBF11_07250.
O-Phospho-L-serine <=> L-Cysteine. O-Phospho-L-serine + Hydrogen sulfide <=> L-Cysteine + Orthophosphate (R07274, EC 2.5.1.47). Catalysed by cysteine synthase: JBF11_06220.
dTTP <=> dTMP. dTTP + H2O <=> dTMP + Diphosphate (R11323, EC 3.6.1.9, 3.6.1.-). Catalysed by nucleoside triphosphate diphosphatase: mazG; nucleoside triphosphate pyrophosphatase: maf.
7,8-Diaminononanoate <=> 8-Amino-7-(carboxyamino)nonanoate. 7,8-Diaminononanoate + CO2 <=> 8-Amino-7-(carboxyamino)nonanoate (R12933, EC 6.3.3.3). Catalysed by dethiobiotin synthetase: bioD.
Biotin <=> Biotinyl-5'-AMP. ATP + Biotin <=> Diphosphate + Biotinyl-5'-AMP (R01074, EC 6.3.4.15). Catalysed by BirA family transcriptional regulator, biotin operon repressor / biotin---[acetyl-CoA-carboxylase] ligase: JBF11_04195.
Biotinyl-5'-AMP <=> Holo-[carboxylase]. Biotinyl-5'-AMP + Apo-[carboxylase] <=> AMP + Holo-[carboxylase] (R05145, EC 6.3.4.15). Catalysed by BirA family transcriptional regulator, biotin operon repressor / biotin---[acetyl-CoA-carboxylase] ligase: JBF11_04195.
Allantoate <=> (S)-Ureidoglycine. Allantoate + H2O <=> (S)-Ureidoglycine + Ammonia + CO2 (R02423, EC 3.5.3.9). Catalysed by allantoate deiminase: JBF11_00160, JBF11_06700.
(S)-3-Sulfolactate <=> 3-Sulfopyruvate. (S)-3-Sulfolactate + NAD+ <=> 3-Sulfopyruvate + NADH + H+ (R05693, EC 1.1.1.310). Catalysed by (S)-sulfolactate dehydrogenase: JBF11_07060.
(2R)-3-Sulfolactate <=> 3-Sulfopyruvate. (2R)-3-Sulfolactate + NADP+ <=> 3-Sulfopyruvate + NADPH + H+ (R07137, EC 1.1.1.338). Catalysed by (2R)-3-sulfolactate dehydrogenase (NADP+): JBF11_07055.
(2R)-3-Sulfolactate <=> Pyruvate. (2R)-3-Sulfolactate <=> Pyruvate + HSO3- (R07633, EC 4.4.1.24). Catalysed by (2R)-sulfolactate sulfo-lyase subunit alpha: JBF11_07030; (2R)-sulfolactate sulfo-lyase subunit beta: JBF11_07025.
Propanoate <=> Propanoyl-CoA. ATP + Propanoate + CoA <=> AMP + Diphosphate + Propanoyl-CoA (R00925, EC 6.2.1.1). Catalysed by acetyl-CoA synthetase: acs.
Propanoate <=> Propanoyl phosphate. ATP + Propanoate <=> ADP + Propanoyl phosphate (R01353, EC 2.7.2.1). Catalysed by acetate kinase: JBF11_02910.
D-Tagatose 6-phosphate <=> D-Tagatose 1,6-bisphosphate. D-Tagatose 6-phosphate + ATP <=> D-Tagatose 1,6-bisphosphate + ADP (R03236, EC 2.7.1.11). Catalysed by 6-phosphofructokinase 1: JBF11_06290.
D-Tagatose 6-phosphate <=> D-Tagatose 1,6-bisphosphate. CTP + D-Tagatose 6-phosphate <=> CDP + D-Tagatose 1,6-bisphosphate (R03237, EC 2.7.1.11). Catalysed by 6-phosphofructokinase 1: JBF11_06290.
D-Tagatose 6-phosphate <=> D-Tagatose 1,6-bisphosphate. UTP + D-Tagatose 6-phosphate <=> UDP + D-Tagatose 1,6-bisphosphate (R03238, EC 2.7.1.11). Catalysed by 6-phosphofructokinase 1: JBF11_06290.
D-Tagatose 6-phosphate <=> D-Tagatose 1,6-bisphosphate. ITP + D-Tagatose 6-phosphate <=> IDP + D-Tagatose 1,6-bisphosphate (R03239, EC 2.7.1.11). Catalysed by 6-phosphofructokinase 1: JBF11_06290.
Agmatine <=> N1-[(S)-3-amino-3-carboxypropyl]agmatine. N1-[(S)-3-amino-3-carboxypropyl]agmatine + NADP+ + H2O <=> Agmatine + L-Aspartate 4-semialdehyde + NADPH + H+ (R13291, EC 1.5.1.55). Catalysed by carboxyaminopropylagmatine dehydrogenase: JBF11_02380.
N1-[(S)-3-amino-3-carboxypropyl]agmatine <=> N1-(3-Aminopropyl)agmatine. N1-[(S)-3-amino-3-carboxypropyl]agmatine <=> N1-(3-Aminopropyl)agmatine + CO2 (R13284, EC 4.1.1.127). Catalysed by carboxyaminopropylagmatine decarboxylase: nspC (JBF11_09055).
N1-(3-Aminopropyl)agmatine <=> Spermidine. N1-(3-Aminopropyl)agmatine + H2O <=> Spermidine + Urea (R10347, EC 3.5.3.24). Catalysed by N1-aminopropylagmatine ureohydrolase: speB (JBF11_02435).
3,4-Dihydroxymandelaldehyde <=> 3,4-Dihydroxyphenylethyleneglycol. 3,4-Dihydroxyphenylethyleneglycol + NAD+ <=> 3,4-Dihydroxymandelaldehyde + NADH + H+ (R04880, EC 1.1.1.1). Catalysed by acetaldehyde dehydrogenase / alcohol dehydrogenase: adhE.
3'-Phosphoadenylyl sulfate <=> Adenylyl sulfate. 3'-Phosphoadenylyl sulfate + H2O <=> Adenylyl sulfate + Orthophosphate (R00508, EC 3.1.3.7). Catalysed by bifunctional oligoribonuclease and PAP phosphatase NrnA: JBF11_08095.
sn-Glycerol 3-phosphate <=> Glycerone phosphate. sn-Glycerol 3-phosphate + NAD+ <=> Glycerone phosphate + NADH + H+ (R00842, EC 1.1.1.94). Catalysed by glycerol-3-phosphate dehydrogenase (NAD(P)+): JBF11_05495.
sn-Glycerol 3-phosphate <=> Glycerone phosphate. sn-Glycerol 3-phosphate + NADP+ <=> Glycerone phosphate + NADPH + H+ (R00844, EC 1.1.1.94). Catalysed by glycerol-3-phosphate dehydrogenase (NAD(P)+): JBF11_05495.
sn-Glycerol 3-phosphate <=> 1-Acyl-sn-glycerol 3-phosphate. Acyl phosphate + sn-Glycerol 3-phosphate <=> 1-Acyl-sn-glycerol 3-phosphate + Orthophosphate (R12241, EC 2.3.1.275). Catalysed by acyl phosphate:glycerol-3-phosphate acyltransferase: plsY (JBF11_00915).
1,2-Diacyl-sn-glycerol <=> Phosphatidate. ATP + 1,2-Diacyl-sn-glycerol <=> ADP + Phosphatidate (R02240, EC 2.7.1.107). Catalysed by diacylglycerol kinase (ATP): JBF11_08430.
CDP-diacylglycerol <=> Phosphatidylglycerophosphate. CDP-diacylglycerol + sn-Glycerol 3-phosphate <=> CMP + Phosphatidylglycerophosphate (R01801, EC 2.7.8.5). Catalysed by CDP-diacylglycerol---glycerol-3-phosphate 3-phosphatidyltransferase: pgsA (JBF11_05805).
Phosphatidylglycerophosphate <=> Phosphatidylglycerol. Phosphatidylglycerophosphate + H2O <=> Phosphatidylglycerol + Orthophosphate (R02029, EC 3.1.3.27). Catalysed by phosphatidylglycerophosphatase A: JBF11_06325.
Cardiolipin <=> Phosphatidylglycerol. 2 Phosphatidylglycerol <=> Cardiolipin + Glycerol (R07390, EC 2.7.8.-). Catalysed by cardiolipin synthase A/B: JBF11_01920.
D-Glucose 6-phosphate <=> D-Fructose 6-phosphate (R00771, EC 5.3.1.9). Catalysed by glucose-6-phosphate isomerase: JBF11_00365.
D-Ornithine <=> D-Arginine. D-Arginine + H2O <=> D-Ornithine + Urea (R02458, EC 3.5.3.10). Catalysed by guanidinobutyrase / D-arginase: speB (JBF11_08445).
Cys-Gly <=> Glycine + L-Cysteine. Cys-Gly + H2O <=> L-Cysteine + Glycine (R00899, EC 3.4.11.1). Catalysed by leucyl aminopeptidase: JBF11_07820.
R-S-Cysteinylglycine <=> S-Substituted L-cysteine. R-S-Cysteinylglycine + H2O <=> S-Substituted L-cysteine + Glycine (R04951, EC 3.4.11.1). Catalysed by leucyl aminopeptidase: JBF11_07820.
(R)-2,3-Dihydroxypropane-1-sulfonate <=> (2R)-3-Sulfolactate. (R)-2,3-Dihydroxypropane-1-sulfonate + 2 NAD+ + H2O <=> (2R)-3-Sulfolactate + 2 NADH + 2 H+ (R09545, EC 1.1.1.308). Catalysed by sulfopropanediol 3-dehydrogenase: hisD (JBF11_07045).
Nitroalkane <=> Nitrite. Ethylnitronate + Oxygen + Reduced FMN <=> Acetaldehyde + Nitrite + FMN + H2O (R00025, EC 1.13.12.16). Catalysed by nitronate monooxygenase: JBF11_04575.
Trithionate <=> HSO3-. Trithionate + HO- + NAD+ + 2 H2O <=> 3 HSO3- + NADH + H+ (R00295, EC 1.8.1.22). Catalysed by dissimilatory sulfite reductase alpha subunit: dsrA; dissimilatory sulfite reductase beta subunit: dsrB.
L-Asparagine <=> L-Aspartate. L-Asparagine + H2O <=> L-Aspartate + Ammonia (R00485, EC 3.5.1.1). Catalysed by L-asparaginase: JBF11_02520.
ITP <=> IMP. ITP + H2O <=> IMP + Diphosphate (R00720, EC 3.6.1.66). Catalysed by XTP/dITP diphosphohydrolase: rdgB; nucleoside triphosphate diphosphatase: mazG.
ITP <=> IDP. ATP + IDP <=> ADP + ITP (R00722, EC 2.7.4.6). Catalysed by nucleoside-diphosphate kinase: ndk.
Ethanol <=> Acetaldehyde. Ethanol + NAD+ <=> Acetaldehyde + NADH + H+ (R00754, EC 1.1.1.1). Catalysed by acetaldehyde dehydrogenase / alcohol dehydrogenase: adhE.
Butanal <=> Butanoyl-CoA. Butanal + CoA + NAD+ <=> Butanoyl-CoA + NADH + H+ (R01172, EC 1.2.1.10). Catalysed by acetaldehyde dehydrogenase / alcohol dehydrogenase: adhE.
Acyl-[acyl-carrier protein] <=> trans-2,3-Dehydroacyl-[acyl-carrier protein]. Acyl-[acyl-carrier protein] + NADP+ <=> trans-2,3-Dehydroacyl-[acyl-carrier protein] + NADPH + H+ (R01404, EC 1.3.1.10). Catalysed by enoyl-[acyl-carrier protein] reductase I: JBF11_01105.
Cob(I)alamin <=> Cobamide coenzyme. ATP + Cob(I)alamin <=> Triphosphate + Cobamide coenzyme (R01492, EC 2.5.1.17). Catalysed by cob(I)alamin adenosyltransferase: JBF11_02655.
(R)-S-Lactoylglutathione <=> (R)-Lactate. (R)-S-Lactoylglutathione + H2O <=> Glutathione + (R)-Lactate (R01736, EC 3.1.2.6). Catalysed by hydroxyacylglutathione hydrolase: JBF11_09260.
Nicotinamide D-ribonucleotide <=> NAD+. NAD+ + H2O <=> AMP + Nicotinamide D-ribonucleotide (R00103, EC 3.6.1.9). Catalysed by nucleoside triphosphate diphosphatase: mazG.
Nicotinamide D-ribonucleotide <=> NAD+. ATP + Nicotinamide D-ribonucleotide <=> Diphosphate + NAD+ (R00137, EC 2.7.7.18). Catalysed by nicotinate-nucleotide adenylyltransferase: JBF11_04650.
Nicotinamide D-ribonucleotide <=> Nicotinate D-ribonucleotide. Nicotinamide D-ribonucleotide + H2O <=> Nicotinate D-ribonucleotide + Ammonia (R02322, EC 3.5.1.42). Catalysed by nicotinamide-nucleotide amidase: JBF11_08010.
beta-D-Fructose 6-phosphate <=> alpha-D-Glucose 6-phosphate. alpha-D-Glucose 6-phosphate <=> beta-D-Fructose 6-phosphate (R02740, EC 5.3.1.9). Catalysed by glucose-6-phosphate isomerase: JBF11_00365.
3-Oxoacyl-[acyl-carrier protein] <=> (3R)-3-Hydroxyacyl-[acyl-carrier protein]. (3R)-3-Hydroxyacyl-[acyl-carrier protein] + NADP+ <=> 3-Oxoacyl-[acyl-carrier protein] + NADPH + H+ (R02767, EC 1.1.1.100). Catalysed by 3-oxoacyl-[acyl-carrier protein] reductase: fabG.
(3R)-3-Hydroxyacyl-[acyl-carrier protein] <=> trans-2,3-Dehydroacyl-[acyl-carrier protein]. (3R)-3-Hydroxyacyl-[acyl-carrier protein] <=> trans-2,3-Dehydroacyl-[acyl-carrier protein] + H2O (R10208, EC 4.2.1.59). Catalysed by 3-hydroxyacyl-[acyl-carrier-protein] dehydratase: fabZ.
UDP-N-acetylmuramoyl-L-alanine <=> UDP-N-acetylmuramoyl-L-alanyl-D-glutamate. ATP + UDP-N-acetylmuramoyl-L-alanine + D-Glutamate <=> ADP + Orthophosphate + UDP-N-acetylmuramoyl-L-alanyl-D-glutamate (R02783, EC 6.3.2.9). Catalysed by UDP-N-acetylmuramoylalanine--D-glutamate ligase: murD (JBF11_00090).
UDP-N-acetylmuramoyl-L-alanyl-gamma-D-glutamyl-L-lysine <=> UDPMurNAc(oyl-L-Ala-D-gamma-Glu-L-Lys-D-Ala-D-Ala). ATP + UDP-N-acetylmuramoyl-L-alanyl-gamma-D-glutamyl-L-lysine + D-Alanyl-D-alanine <=> ADP + Orthophosphate + UDPMurNAc(oyl-L-Ala-D-gamma-Glu-L-Lys-D-Ala-D-Ala) (R04573, EC 6.3.2.10). Catalysed by UDP-N-acetylmuramoyl-tripeptide--D-alanyl-D-alanine ligase: murF.
UDPMurNAc(oyl-L-Ala-D-gamma-Glu-L-Lys-D-Ala-D-Ala) <=> MurAc(oyl-L-Ala-D-gamma-Glu-L-Lys-D-Ala-D-Ala)-diphospho-undecaprenol. UDPMurNAc(oyl-L-Ala-D-gamma-Glu-L-Lys-D-Ala-D-Ala) + di-trans,poly-cis-Undecaprenyl phosphate <=> UMP + MurAc(oyl-L-Ala-D-gamma-Glu-L-Lys-D-Ala-D-Ala)-diphospho-undecaprenol (R05629, EC 2.7.8.13). Catalysed by phospho-N-acetylmuramoyl-pentapeptide-transferase: JBF11_00095.
MurAc(oyl-L-Ala-D-gamma-Glu-L-Lys-D-Ala-D-Ala)-diphospho-undecaprenol <=> Undecaprenyl-diphospho-N-acetylmuramoyl-(N-acetylglucosamine)-L-alanyl-gamma-D-glutamyl-L-lysyl-D-alanyl-D-alanine. MurAc(oyl-L-Ala-D-gamma-Glu-L-Lys-D-Ala-D-Ala)-diphospho-undecaprenol + UDP-N-acetyl-alpha-D-glucosamine <=> Undecaprenyl-diphospho-N-acetylmuramoyl-(N-acetylglucosamine)-L-alanyl-gamma-D-glutamyl-L-lysyl-D-alanyl-D-alanine + UDP (R05662, EC 2.4.1.227). Catalysed by UDP-N-acetylglucosamine--N-acetylmuramyl-(pentapeptide) pyrophosphoryl-undecaprenol N-acetylglucosamine transferase: murG.
XTP <=> Xanthosine 5'-phosphate. XTP + H2O <=> Xanthosine 5'-phosphate + Diphosphate (R02720, EC 3.6.1.66). Catalysed by XTP/dITP diphosphohydrolase: rdgB.
Pantetheine <=> Pantetheine 4'-phosphate. ATP + Pantetheine <=> ADP + Pantetheine 4'-phosphate (R02971, EC 2.7.1.33). Catalysed by type III pantothenate kinase: JBF11_05975.
UDP-N-acetylmuramoyl-L-alanine <=> UDP-N-acetylmuramate. ATP + UDP-N-acetylmuramate + L-Alanine <=> ADP + Orthophosphate + UDP-N-acetylmuramoyl-L-alanine (R03193, EC 6.3.2.8). Catalysed by UDP-N-acetylmuramate--alanine ligase: JBF11_00075.
2',3'-Cyclic AMP <=> 3'-AMP. 2',3'-Cyclic AMP + H2O <=> 3'-AMP (R03537, EC 3.1.4.16). Catalysed by 2',3'-cyclic-nucleotide 2'-phosphodiesterase: JBF11_02525.
2',3'-Cyclic UMP <=> 3'-UMP. 2',3'-Cyclic UMP + H2O <=> 3'-UMP (R03538, EC 3.1.4.16). Catalysed by 2',3'-cyclic-nucleotide 2'-phosphodiesterase: JBF11_02525.
Carbamate <=> Carbamoyl phosphate. ATP + Carbamate <=> ADP + Carbamoyl phosphate (R01395, EC 6.3.5.5). Catalysed by carbamoyl-phosphate synthase large subunit: carB; carbamoyl-phosphate synthase small subunit: carA.
D-Allose 6-phosphate <=> D-Allulose 6-phosphate (R09030, EC 5.3.1.6). Catalysed by ribose 5-phosphate isomerase B: rpiB.
Hydrogen selenide <=> Selenophosphoric acid. ATP + Hydrogen selenide + H2O <=> AMP + Selenophosphoric acid + Orthophosphate (R03595, EC 2.7.9.3). Catalysed by selenide, water dikinase: selD (JBF11_08020).
Selenophosphoric acid <=> L-Selenocysteinyl-tRNA(Sec). L-Seryl-tRNA(Sec) + Selenophosphoric acid <=> L-Selenocysteinyl-tRNA(Sec) + Orthophosphate (R08219, EC 2.9.1.1). Catalysed by L-seryl-tRNA(Ser) seleniumtransferase: JBF11_03010.
Glutaminyl-tRNA <=> L-Glutamine. ATP + L-Glutamine + tRNA(Gln) <=> AMP + Diphosphate + Glutaminyl-tRNA (R03652, EC 6.1.1.18). Catalysed by glutaminyl-tRNA synthetase: JBF11_07570.
Glutaminyl-tRNA <=> L-Glutamyl-tRNA(Gln). Glutaminyl-tRNA + L-Glutamate + Orthophosphate + ADP <=> L-Glutamyl-tRNA(Gln) + L-Glutamine + ATP + H2O (R03905, EC 6.3.5.7). Catalysed by aspartyl-tRNA(Asn)/glutamyl-tRNA(Gln) amidotransferase subunit A: gatA (JBF11_09940); aspartyl-tRNA(Asn)/glutamyl-tRNA(Gln) amidotransferase subunit B: gatB (JBF11_00955); aspartyl-tRNA(Asn)/glutamyl-tRNA(Gln) amidotransferase subunit C: gatC (JBF11_09945).
2',3'-Cyclic CMP <=> 3'-CMP. 2',3'-Cyclic CMP + H2O <=> 3'-CMP (R03929, EC 3.1.4.16). Catalysed by 2',3'-cyclic-nucleotide 2'-phosphodiesterase: JBF11_02525.
Selenohomocysteine <=> L-Selenomethionine. Selenohomocysteine + 5-Methyltetrahydropteroyltri-L-glutamate <=> L-Selenomethionine + Tetrahydropteroyltri-L-glutamate (R09365, EC 2.1.1.13). Catalysed by 5-methyltetrahydrofolate--homocysteine methyltransferase: JBF11_01990.
L-Selenomethionine <=> Selenomethionyl-tRNA(Met). ATP + L-Selenomethionine + tRNA(Met) <=> AMP + Diphosphate + Selenomethionyl-tRNA(Met) (R04773, EC 6.1.1.10). Catalysed by methionyl-tRNA synthetase: metG (JBF11_03255).
2',3'-Cyclic GMP <=> Guanosine 3'-phosphate. 2',3'-Cyclic GMP + H2O <=> Guanosine 3'-phosphate (R05135, EC 3.1.4.16). Catalysed by 2',3'-cyclic-nucleotide 2'-phosphodiesterase: JBF11_02525.
trans-3-Chloroallyl aldehyde <=> trans-3-Chloro-2-propene-1-ol. trans-3-Chloro-2-propene-1-ol + NAD+ <=> trans-3-Chloroallyl aldehyde + NADH + H+ (R05233, EC 1.1.1.1). Catalysed by acetaldehyde dehydrogenase / alcohol dehydrogenase: adhE.
cis-3-Chloroallyl aldehyde <=> cis-3-Chloro-2-propene-1-ol. cis-3-Chloro-2-propene-1-ol + NAD+ <=> cis-3-Chloroallyl aldehyde + NADH + H+ (R05234, EC 1.1.1.1). Catalysed by acetaldehyde dehydrogenase / alcohol dehydrogenase: adhE.
L-Allothreonine <=> Glycine. L-Allothreonine <=> Glycine + Acetaldehyde (R06171, EC 4.1.2.48). Catalysed by threonine aldolase: JBF11_02460.
(R)-Lipoate <=> Lipoyl-AMP. ATP + (R)-Lipoate <=> Diphosphate + Lipoyl-AMP (R07770, EC 6.3.1.20). Catalysed by lipoate---protein ligase: JBF11_01090.
(S)-2-Aminobutanoate <=> 2-Oxobutanoate. (S)-2-Aminobutanoate + 2-Oxoglutarate <=> 2-Oxobutanoate + L-Glutamate (R10991, EC 2.6.1.42). Catalysed by branched-chain amino acid aminotransferase: JBF11_06145, JBF11_06630.
(R)-Lipoate <=> Enzyme N6-(lipoyl)lysine. ATP + (R)-Lipoate + [Lipoyl-carrier protein]-L-lysine <=> Protein N6-(lipoyl)lysine + AMP + Diphosphate (R11143, EC 6.3.1.20). Catalysed by lipoate---protein ligase: JBF11_01090.
H. pylori KDO2-lipid IVA <=> Stearoyl-KDO2-lipid IVA. Octadecanoyl-[acyl-carrier protein] + H. pylori KDO2-lipid IVA <=> Stearoyl-KDO2-lipid IVA + Acyl-carrier protein (R12193, EC 2.3.1.-). Catalysed by Kdo2-lipid IVA lauroyltransferase/acyltransferase: JBF11_09415.
Acyl-[acyl-carrier protein] <=> Acyl phosphate. Acyl-[acyl-carrier protein] + Orthophosphate <=> Acyl phosphate + Acyl-carrier protein (R12240, EC 2.3.1.274). Catalysed by phosphate acyltransferase: plsX (JBF11_02840).
(R)-Lipoate <=> Lipoylprotein. ATP + (R)-Lipoate + Glycine cleavage system H <=> Lipoylprotein + AMP + Diphosphate (R12433, EC 6.3.1.20). Catalysed by lipoate---protein ligase: JBF11_01090.
Dihydrolipoate <=> Dihydrolipoyl-AMP. ATP + Dihydrolipoate <=> Dihydrolipoyl-AMP + Diphosphate (R12434). Catalysed by lipoate---protein ligase: JBF11_01090.
Acyl-[acyl-carrier protein] + Malonyl-[acyl-carrier protein] <=> 3-Oxoacyl-[acyl-carrier protein] + CO2 + Acyl-carrier protein (R02768, EC 2.3.1.179). Catalysed by 3-oxoacyl-[acyl-carrier-protein] synthase II: fabF.

[Other genes on the map]
atpB (JBF11_04455): F0F1 ATP synthase subunit A [K02108]
JBF11_03215: ATP synthase F0 subunit B [K02109]
JBF11_03220: ATP synthase F0 subunit B [K02109]
atpE (JBF11_04460): ATP synthase F0 subunit C [K02110]
JBF11_03205: F0F1 ATP synthase subunit alpha [K02111; EC 7.1.2.2, 7.2.2.1]
atpD (JBF11_03195): F0F1 ATP synthase subunit beta [K02112; EC 7.1.2.2, 7.2.2.1]
JBF11_03210: F0F1 ATP synthase subunit delta [K02113]
JBF11_03190: F0F1 ATP synthase subunit epsilon [K02114]
JBF11_03200: F0F1 ATP synthase subunit gamma [K02115]
JBF11_09230: glycosyltransferase family 9 protein [K02843; EC 2.4.99.24]
JBF11_00110: PASTA domain-containing protein [K03587; EC 3.4.16.4]
JBF11_00960: PBP1A family penicillin-binding protein [K05366; EC 2.4.99.28, 3.4.16.4]
pbpC (JBF11_00895): penicillin-binding protein 1C [K05367; EC 2.4.99.28]
mrdA (JBF11_03235): penicillin-binding protein 2 [K05515; EC 3.4.16.4]
JBF11_08355: D-alanyl-D-alanine carboxypeptidase [K07258; EC 3.4.16.4]

[Modules complete in this genome]
Lysine biosynthesis, DAP aminotransferase pathway, aspartate => lysine (M00527)
Valine/isoleucine biosynthesis, pyruvate => valine / 2-oxobutanoate => isoleucine (M00019)
Cysteine biosynthesis, serine => cysteine (M00021)
C10-C20 isoprenoid biosynthesis, bacteria (M00364)
Ornithine biosynthesis, glutamate => ornithine (M00028)
Adenine ribonucleotide biosynthesis, IMP => ADP,ATP (M00049)
Guanine ribonucleotide biosynthesis, IMP => GDP,GTP (M00050)
Pyrimidine ribonucleotide biosynthesis, UMP => UDP/UTP,CDP/CTP (M00052)
beta-Oxidation, acyl-CoA synthesis (M00086)
CMP-KDO biosynthesis, ribulose-5P => CMP-KDO (M00063)
ADP-LDmanHep biosynthesis, sedoheptulose-7P => ADP-LDmanHep (M00064)
C1-unit interconversion, prokaryotes (M00140)
Citrate cycle, first carbon oxidation, oxaloacetate => 2-oxoglutarate (M00010)
Glycolysis, core module involving three-carbon compounds (M00002)
PRPP biosynthesis, ribose-5P => PRPP (M00005)
NAD biosynthesis, aspartate => quinolinate => NAD (M00115)
Proline biosynthesis, glutamate => proline (M00015)
Biotin biosynthesis, pimeloyl-ACP/CoA => biotin (M00123)
C5 isoprenoid biosynthesis, non-mevalonate pathway (M00096)
Glycine cleavage system (M00621)
Pimeloyl-ACP biosynthesis, BioC-BioH pathway, malonyl-ACP => pimeloyl-ACP (M00572)
F-type ATPase, prokaryotes and chloroplasts (M00157)
Phosphate acetyltransferase-acetate kinase pathway, acetyl-CoA => acetate (M00579)
Leucine biosynthesis, 2-oxoisovalerate => 2-oxoisocaproate (M00432)
Fatty acid biosynthesis, elongation (M00083)
Pyruvate oxidation, pyruvate => acetyl-CoA (M00307)
Phosphatidylethanolamine (PE) biosynthesis, PA => PS => PE (M00093)
Arginine biosynthesis, ornithine => arginine (M00844)
Heme biosynthesis, archaea, siroheme => heme (M00847)
dTDP-L-Rha biosynthesis, Glc-1P => dTDP-L-Rha (M00793)
UDP-GlcNAc biosynthesis, prokaryotes, Fru-6P => UDP-GlcNAc (M00909)
Pyridoxal phosphate biosynthesis, R5P + glyceraldehyde-3P + glutamine => pyridoxal-P (M00916)
Thiamine salvage pathway, HMP/HET => TMP (M00899)
UDP-MurNAc biosynthesis, Fru-6P => UDP-MurNAc (M00995)
GDP-D-Rha4NFormyl biosynthesis, GDP-Man => GDP-D-Rha4N => GDP-D-Rha4NFormyl (M01034)
GDP-D-Rha4N biosynthesis, Fru-6P => GDP-D-Rha4N (M01006)
GDP-Man biosynthesis, Fru-6P => GDP-Man (M01000)

[Related pathways]
Glycolysis / Gluconeogenesis; Citrate cycle (TCA cycle); Pentose phosphate pathway; Pentose and glucuronate interconversions; Fructose and mannose metabolism; Galactose metabolism; Fatty acid biosynthesis; Fatty acid degradation; Ubiquinone and other terpenoid-quinone biosynthesis; Oxidative phosphorylation; Arginine biosynthesis; Purine metabolism; Pyrimidine metabolism; Alanine, aspartate and glutamate metabolism; Glycine, serine and threonine metabolism; Monobactam biosynthesis; Cysteine and methionine metabolism; Valine, leucine and isoleucine degradation; Valine, leucine and isoleucine biosynthesis; Lysine biosynthesis; Arginine and proline metabolism; Carbapenem biosynthesis; Histidine metabolism; Tyrosine metabolism; Phenylalanine metabolism; Phenylalanine, tyrosine and tryptophan biosynthesis; Novobiocin biosynthesis; beta-Alanine metabolism; Taurine and hypotaurine metabolism; Selenocompound metabolism; Cyanoamino acid metabolism; D-Amino acid metabolism; Glutathione metabolism; Starch and sucrose metabolism; Amino sugar and nucleotide sugar metabolism; Streptomycin biosynthesis; Polyketide sugar unit biosynthesis; Acarbose and validamycin biosynthesis; Lipopolysaccharide biosynthesis; O-Antigen nucleotide sugar biosynthesis; Exopolysaccharide biosynthesis; Peptidoglycan biosynthesis; Teichoic acid biosynthesis; Glycerolipid metabolism; Inositol phosphate metabolism; Glycerophospholipid metabolism; Pyruvate metabolism; Chloroalkane and chloroalkene degradation; Naphthalene degradation; Glyoxylate and dicarboxylate metabolism; Nitrotoluene degradation; Propanoate metabolism; Butanoate metabolism; C5-Branched dibasic acid metabolism; One carbon pool by folate; Methane metabolism; Carbon fixation by Calvin cycle; Other carbon fixation pathways; Thiamine metabolism; Riboflavin metabolism; Vitamin B6 metabolism; Nicotinate and nicotinamide metabolism; Pantothenate and CoA biosynthesis; Biotin metabolism; Lipoic acid metabolism; Folate biosynthesis; Porphyrin metabolism; Terpenoid backbone biosynthesis; Nitrogen metabolism; Sulfur metabolism
